378_genome (pavan-kumar-s/community_modelling): D-galactose detoxification
Organism: an organism or community that the file does not name
7 reactions and 5 genes.

reaction | equation | compartment | EC | gene rule | PMID
rxn00214_c0: UDPglucose 4-epimerase | UDP-glucose ⇌ UDP-galactose | cytosol | 5.1.3.2 | NODE_1_1524373_1525374 | -
rxn00355_c0: UTP:alpha-D-galactose-1-phosphate uridylyltransferase | UTP + D-Galactose 1-phosphate ⇌ PPi + UDP-galactose | cytosol | 2.7.7.64, 2.7.7.10 | NODE_1_283599_284375 or NODE_1_1235197_1234421 | -
rxn00295_c0: UDP-N-acetyl-D-glucosamine 4-epimerase | UDP-N-acetylglucosamine ⇌ UDP-N-acetyl-D-galactosamine | cytosol | 5.1.3.7 | NODE_1_1524373_1525371 | -
rxn00808_c0: ATP:D-galactose 1-phosphotransferase | ATP + Galactose → H+ + ADP + D-Galactose 1-phosphate | cytosol | 2.7.1.6 | NODE_1_165649_164573 | -
rxn02138_c0: dTDPglucose 4-epimerase | dTDPglucose ⇌ dTDP-galactose | cytosol | 5.1.3.2 | NODE_1_1524373_1525374 | -
rxn15120_c0: ATP:D-galactose 1-phosphotransferase | ATP + beta D-Galactose → H+ + ADP + D-Galactose 1-phosphate | cytosol | 2.7.1.6 | NODE_1_165649_164573 | -
rxn15121_c0: ATP:D-galactose 1-phosphotransferase | ATP + alpha-D-Galactose → H+ + ADP + D-Galactose 1-phosphate | cytosol | 2.7.1.6 | NODE_1_165649_164573 | -